Fatty acid synthesis in Salmonella enterica subsp enterica serovar Enteritidis str CDC 2010K 1791
Subsystem of AGORA2 Salmonella enterica subsp enterica serovar Enteritidis str CDC 2010K 1791, a genome-scale metabolic model of Salmonella enterica subsp enterica serovar Enteritidis str CDC 2010K 1791, version 2.01. It holds 127 reactions and 8 genes.

1. 10-methyl-trans-undec-2-enoyl-ACPNAD+ oxidoreductase (A-specific), EC 1.3.1.9
   10-methyl-trans-undec-2-enoyl-ACP + H+ + NADH => 10-methyl-undecanoyl-ACP + NAD+  (cytosol)
   Genes: SEEE1791_RS35110
   MetaNetX MNXR27722

2. 10-methyl-undecanoyl-ACPmalonyl-[acyl-carrier-protein] C-acyltransferase (decarboxylating), EC 2.3.1.41
   10-methyl-undecanoyl-ACP + H+ + Malonyl-[acyl-carrier protein] => 12-methyl-3-oxo-tridecanoyl-ACP + acyl carrier protein + CO2  (cytosol)
   Genes: SEEE1791_RS37710 and SEEE1791_RS37690
   MetaNetX MNXR47572

3. 12-methyl-3-oxo-tridecanoyl-ACPNADP+ oxidoreductase, EC 1.1.1.100
   12-methyl-3-oxo-tridecanoyl-ACP + H+ + NADPH <=> 12-methyl-3-hydroxy-tridecanoyl-ACP + NADP+  (cytosol)
   Genes: SEEE1791_RS37700
   MetaNetX MNXR27700

4. Fatty-acyl-ACP synthase (n-C14:0ACP), reversed
   acyl carrier protein + CO2 + H2O + Myristoyl-ACP (n-C14:0ACP) + 2 NADP+ => Dodecanoyl-ACP (n-C12:0ACP) + 3 H+ + Malonyl-[acyl-carrier protein] + 2 NADPH  (cytosol)
   MetaNetX MNXR55397

5. 3-oxoacyl-[acyl-carrier-protein] synthase (n-C14:0), EC 2.3.1.41
   Dodecanoyl-ACP (n-C12:0ACP) + H+ + Malonyl-[acyl-carrier protein] => 3-Oxotetradecanoyl-[acyl-carrier protein] + acyl carrier protein + CO2  (cytosol)
   Genes: (SEEE1791_RS37690 and SEEE1791_RS37710) or SEEE1791_RS32600
   MetaNetX MNXR81382

6. 3-oxoacyl-[acyl-carrier-protein] reductase (n-C14:0), EC 1.1.1.100
   3-Oxotetradecanoyl-[acyl-carrier protein] + H+ + NADPH <=> (R)-3-Hydroxytetradecanoyl-[acyl-carrier protein] + NADP+  (cytosol)
   Genes: SEEE1791_RS37700
   MetaNetX MNXR68185

7. 3-hydroxyacyl-[acyl-carrier-protein] dehydratase (n-C14:0), EC 4.2.1.59
   (R)-3-Hydroxytetradecanoyl-[acyl-carrier protein] => H2O + trans-Tetradec-2-enoyl-[acyl-carrier protein]  (cytosol)
   MetaNetX MNXR68170

8. enoyl-[acyl-carrier-protein] reductase (NADH) (n-C14:0), EC 1.3.1.9
   H+ + NADH + trans-Tetradec-2-enoyl-[acyl-carrier protein] => Myristoyl-ACP (n-C14:0ACP) + NAD+  (cytosol)
   Genes: SEEE1791_RS35110
   MetaNetX MNXR68773

9. 3-oxoacyl-[acyl-carrier-protein] synthase (n-C16:0), EC 2.3.1.41
   H+ + Malonyl-[acyl-carrier protein] + Myristoyl-ACP (n-C14:0ACP) => 3-Oxohexadecanoyl-[acyl-carrier protein] + acyl carrier protein + CO2  (cytosol)
   Genes: (SEEE1791_RS37710 and SEEE1791_RS37690) or SEEE1791_RS32600
   MetaNetX MNXR81383

10. 3-oxoacyl-[acyl-carrier-protein] reductase (n-C16:0), EC 1.1.1.100
   3-Oxohexadecanoyl-[acyl-carrier protein] + H+ + NADPH <=> R-3-hydroxypalmitoyl-[acyl-carrier protein] + NADP+  (cytosol)
   Genes: SEEE1791_RS37700
   MetaNetX MNXR68186

11. 3-hydroxyacyl-[acyl-carrier-protein] dehydratase (n-C16:0), EC 4.2.1.59
   R-3-hydroxypalmitoyl-[acyl-carrier protein] => H2O + trans-Hexadec-2-enoyl-[acyl-carrier protein]  (cytosol)
   MetaNetX MNXR68172

12. enoyl-[acyl-carrier-protein] reductase (NADH) (n-C16:0), EC 1.3.1.9
   H+ + NADH + trans-Hexadec-2-enoyl-[acyl-carrier protein] => NAD+ + Palmitoyl-ACP (n-C16:0ACP)  (cytosol)
   Genes: SEEE1791_RS35110
   MetaNetX MNXR74372

13. 3-oxoacyl-[acyl-carrier-protein] synthase (n-C18:0), EC 2.3.1.41
   H+ + Malonyl-[acyl-carrier protein] + Palmitoyl-ACP (n-C16:0ACP) => 3-Oxooctadecanoyl-[acyl-carrier protein] + acyl carrier protein + CO2  (cytosol)
   Genes: SEEE1791_RS37690 and SEEE1791_RS37710
   MetaNetX MNXR79893

14. 3-oxoacyl-[acyl-carrier-protein] reductase (n-C18:0), EC 1.1.1.100
   3-Oxooctadecanoyl-[acyl-carrier protein] + H+ + NADPH <=> (R)-3-Hydroxyoctadecanoyl-[acyl-carrier protein] + NADP+  (cytosol)
   Genes: SEEE1791_RS37700
   MetaNetX MNXR27735

15. 3-hydroxyacyl-[acyl-carrier-protein] dehydratase (n-C18:0), EC 4.2.1.59
   (R)-3-Hydroxyoctadecanoyl-[acyl-carrier protein] => H2O + trans-octadec-2-enoyl-[acyl-carrier protein]  (cytosol)
   MetaNetX MNXR27736

16. enoyl-[acyl-carrier-protein] reductase (NADH) (n-C18:0), EC 1.3.1.9
   H+ + NADH + trans-octadec-2-enoyl-[acyl-carrier protein] => NAD+ + Octadecanoyl-ACP (n-C18:0ACP)  (cytosol)
   Genes: SEEE1791_RS35110
   MetaNetX MNXR27738

17. 3-oxoacyl-[acyl-carrier-protein] synthase (n-C10:0), EC 2.3.1.41
   H+ + Malonyl-[acyl-carrier protein] + Octanoyl-ACP (n-C8:0ACP) => 3-Oxodecanoyl-[acyl-carrier protein] + acyl carrier protein + CO2  (cytosol)
   Genes: (SEEE1791_RS37690 and SEEE1791_RS37710) or SEEE1791_RS32600
   MetaNetX MNXR81380

18. 3-oxoacyl-[acyl-carrier-protein] reductase (n-C10:0), EC 1.1.1.100
   3-Oxodecanoyl-[acyl-carrier protein] + H+ + NADPH <=> (R)-3-Hydroxydecanoyl-[acyl-carrier protein] + NADP+  (cytosol)
   Genes: SEEE1791_RS37700
   MetaNetX MNXR68183

19. 3-hydroxyacyl-[acyl-carrier-protein] dehydratase (n-C10:0), EC 4.2.1.59
   (R)-3-Hydroxydecanoyl-[acyl-carrier protein] => H2O + trans-Dec-2-enoyl-[acyl-carrier protein]  (cytosol)
   MetaNetX MNXR68167

20. enoyl-[acyl-carrier-protein] reductase (NADH) (n-C10:0), EC 1.3.1.9
   H+ + NADH + trans-Dec-2-enoyl-[acyl-carrier protein] => Decanoyl-ACP (n-C10:0ACP) + NAD+  (cytosol)
   Genes: SEEE1791_RS35110
   MetaNetX MNXR68768

21. 3-oxoacyl-[acyl-carrier-protein] synthase (n-C12:0), EC 2.3.1.41
   Decanoyl-ACP (n-C10:0ACP) + H+ + Malonyl-[acyl-carrier protein] => 3-Oxododecanoyl-[acyl-carrier protein] + acyl carrier protein + CO2  (cytosol)
   Genes: (SEEE1791_RS37710 and SEEE1791_RS37690) or SEEE1791_RS32600
   MetaNetX MNXR81381

22. 3-oxoacyl-[acyl-carrier-protein] reductase (n-C12:0), EC 1.1.1.100
   3-Oxododecanoyl-[acyl-carrier protein] + H+ + NADPH <=> (R)-3-Hydroxydodecanoyl-[acyl-carrier protein] + NADP+  (cytosol)
   Genes: SEEE1791_RS37700
   MetaNetX MNXR68184

23. 3-hydroxyacyl-[acyl-carrier-protein] dehydratase (n-C12:0), EC 4.2.1.59
   (R)-3-Hydroxydodecanoyl-[acyl-carrier protein] => H2O + trans-Dodec-2-enoyl-[acyl-carrier protein]  (cytosol)
   MetaNetX MNXR68168

24. enoyl-[acyl-carrier-protein] reductase (NADH) (n-C12:0), EC 1.3.1.9
   H+ + NADH + trans-Dodec-2-enoyl-[acyl-carrier protein] => Dodecanoyl-ACP (n-C12:0ACP) + NAD+  (cytosol)
   Genes: SEEE1791_RS35110
   MetaNetX MNXR68770

25. 10-methyl-dodecanoyl-ACPmalonyl-[acyl-carrier-protein] C-acyltransferase (decarboxylating), EC 2.3.1.41
   10-methyl-dodecanoyl-ACP + H+ + Malonyl-[acyl-carrier protein] => 12-methyl-3-oxo-tetra-decanoyl-ACP + acyl carrier protein + CO2  (cytosol)
   Genes: SEEE1791_RS37710 and SEEE1791_RS37690
   MetaNetX MNXR47558

26. 12-methyl-3-oxo-tetra-decanoyl-ACPNADP+ oxidoreductase, EC 1.1.1.100
   12-methyl-3-oxo-tetra-decanoyl-ACP + H+ + NADPH <=> 12-methyl-3-hydroxy-tetra-decanoyl-ACP + NADP+  (cytosol)
   Genes: SEEE1791_RS37700
   MetaNetX MNXR27650

27. 12-methyl-3-hydroxy-tetra-decanoyl-ACP hydro-lyase, EC 4.2.1.59
   12-methyl-3-hydroxy-tetra-decanoyl-ACP => 12-methyl-trans-tetra-dec-2-enoyl-ACP + H2O  (cytosol)
   MetaNetX MNXR27651

28. 12-methyl-trans-tetra-dec-2-enoyl-ACPNAD+ oxidoreductase (A-specific), EC 1.3.1.9
   12-methyl-trans-tetra-dec-2-enoyl-ACP + H+ + NADH => 12-methyl-tetra-decanoyl-ACP + NAD+  (cytosol)
   Genes: SEEE1791_RS35110
   MetaNetX MNXR27711

29. 12-methyl-tetra-decanoyl-ACPmalonyl-[acyl-carrier-protein] C-acyltransferase (decarboxylating), EC 2.3.1.41
   12-methyl-tetra-decanoyl-ACP + H+ + Malonyl-[acyl-carrier protein] => 14-methyl-3-oxo-hexa-decanoyl-ACP + acyl carrier protein + CO2  (cytosol)
   Genes: SEEE1791_RS37710 and SEEE1791_RS37690
   MetaNetX MNXR47559

30. 14-methyl-3-oxo-hexa-decanoyl-ACPNADP+ oxidoreductase, EC 1.1.1.100
   14-methyl-3-oxo-hexa-decanoyl-ACP + H+ + NADPH <=> 14-methyl-3-hydroxy-hexa-decanoyl-ACP + NADP+  (cytosol)
   Genes: SEEE1791_RS37700
   MetaNetX MNXR27654

31. 14-methyl-3-hydroxy-hexa-decanoyl-ACP hydro-lyase, EC 4.2.1.59
   14-methyl-3-hydroxy-hexa-decanoyl-ACP => 14-methyl-trans-hexa-dec-2-enoyl-ACP + H2O  (cytosol)
   MetaNetX MNXR27655

32. 14-methyl-trans-hexa-dec-2-enoyl-ACPNAD+ oxidoreductase (A-specific), EC 1.3.1.9
   14-methyl-trans-hexa-dec-2-enoyl-ACP + H+ + NADH => 14-methyl-hexa-decanoyl-ACP + NAD+  (cytosol)
   Genes: SEEE1791_RS35110
   MetaNetX MNXR27712

33. 11-methyl-dodecanoyl-ACPmalonyl-[acyl-carrier-protein] C-acyltransferase (decarboxylating), EC 2.3.1.41
   11-methyl-dodecanoyl-ACP + H+ + Malonyl-[acyl-carrier protein] => 13-methyl-3-oxo-tetra-decanoyl-ACP + acyl carrier protein + CO2  (cytosol)
   Genes: SEEE1791_RS37710 and SEEE1791_RS37690
   MetaNetX MNXR47565

34. 13-methyl-3-oxo-tetra-decanoyl-ACPNADP+ oxidoreductase, EC 1.1.1.100
   13-methyl-3-oxo-tetra-decanoyl-ACP + H+ + NADPH <=> 13-methyl-3-hydroxy-tetra-decanoyl-ACP + NADP+  (cytosol)
   Genes: SEEE1791_RS37700
   MetaNetX MNXR27675

35. 13-methyl-3-hydroxy-tetra-decanoyl-ACP hydro-lyase, EC 4.2.1.59
   13-methyl-3-hydroxy-tetra-decanoyl-ACP => 13-methyl-trans-tetra-dec-2-enoyl-ACP + H2O  (cytosol)
   MetaNetX MNXR27676

36. 13-methyl-trans-tetra-dec-2-enoyl-ACPNAD+ oxidoreductase (A-specific), EC 1.3.1.9
   13-methyl-trans-tetra-dec-2-enoyl-ACP + H+ + NADH => 13-methyl-tetra-decanoyl-ACP + NAD+  (cytosol)
   Genes: SEEE1791_RS35110
   MetaNetX MNXR27717

37. 13-methyl-tetra-decanoyl-ACPmalonyl-[acyl-carrier-protein] C-acyltransferase (decarboxylating), EC 2.3.1.41
   13-methyl-tetra-decanoyl-ACP + H+ + Malonyl-[acyl-carrier protein] => 15-methyl-3-oxo-hexa-decanoyl-ACP + acyl carrier protein + CO2  (cytosol)
   Genes: SEEE1791_RS37690 and SEEE1791_RS37710
   MetaNetX MNXR47566

38. 15-methyl-3-oxo-hexa-decanoyl-ACPNADP+ oxidoreductase, EC 1.1.1.100
   15-methyl-3-oxo-hexa-decanoyl-ACP + H+ + NADPH <=> 15-methyl-3-hydroxy-hexa-decanoyl-ACP + NADP+  (cytosol)
   Genes: SEEE1791_RS37700
   MetaNetX MNXR27679

39. 15-methyl-3-hydroxy-hexa-decanoyl-ACP hydro-lyase, EC 4.2.1.59
   15-methyl-3-hydroxy-hexa-decanoyl-ACP => 15-methyl-trans-hexa-dec-2-enoyl-ACP + H2O  (cytosol)
   MetaNetX MNXR27680

40. 15-methyl-trans-hexa-dec-2-enoyl-ACPNAD+ oxidoreductase (A-specific), EC 1.3.1.9
   15-methyl-trans-hexa-dec-2-enoyl-ACP + H+ + NADH => 15-methyl-hexa-decanoyl-ACP + NAD+  (cytosol)
   Genes: SEEE1791_RS35110
   MetaNetX MNXR27718

41. 12-methyl-tridecanoyl-ACPmalonyl-[acyl-carrier-protein] C-acyltransferase (decarboxylating), EC 2.3.1.41
   12-methyl-tridecanoyl-ACP + H+ + Malonyl-[acyl-carrier protein] => 14-methyl-3-oxo-pentadecanoyl-ACP + acyl carrier protein + CO2  (cytosol)
   Genes: SEEE1791_RS37710 and SEEE1791_RS37690
   MetaNetX MNXR47573

42. 14-methyl-3-oxo-pentadecanoyl-ACPNADP+ oxidoreductase, EC 1.1.1.100
   14-methyl-3-oxo-pentadecanoyl-ACP + H+ + NADPH <=> 14-methyl-3-hydroxy-pentadecanoyl-ACP + NADP+  (cytosol)
   Genes: SEEE1791_RS37700
   MetaNetX MNXR27704

43. 2-methylpropionyl-ACPmalonyl-[acyl-carrier-protein] C-acyltransferase (decarboxylating), EC 2.3.1.41
   2-methylpropionyl-ACP,isobutyryl-ACP + H+ + Malonyl-[acyl-carrier protein] => 4-methyl-3-oxo-pentanoyl-ACP + acyl carrier protein + CO2  (cytosol)
   Genes: SEEE1791_RS37690 and SEEE1791_RS37710
   MetaNetX MNXR47568

44. 4-methyl-3-oxo-pentanoyl-ACPNADP+ oxidoreductase, EC 1.1.1.100
   4-methyl-3-oxo-pentanoyl-ACP + H+ + NADPH <=> 4-methyl-3-hydroxy-pentanoyl-ACP + NADP+  (cytosol)
   Genes: SEEE1791_RS37700
   MetaNetX MNXR27684

45. 3-methylbutanoyl-ACPmalonyl-[acyl-carrier-protein] C-acyltransferase (decarboxylating), EC 2.3.1.41
   3-methylbutanoyl-ACP,isovaleryl-ACP + H+ + Malonyl-[acyl-carrier protein] => 5-methyl-3-oxo-hexanoyl-ACP + acyl carrier protein + CO2  (cytosol)
   Genes: SEEE1791_RS37710 and SEEE1791_RS37690
   MetaNetX MNXR47561

46. 5-methyl-3-oxo-hexanoyl-ACPNADP+ oxidoreductase, EC 1.1.1.100
   5-methyl-3-oxo-hexanoyl-ACP + H+ + NADPH <=> 5-methyl-3-hydroxy-hexanoyl-ACP + NADP+  (cytosol)
   Genes: SEEE1791_RS37700
   MetaNetX MNXR27659

47. 5-methyl-3-hydroxy-hexanoyl-ACP hydro-lyase, EC 4.2.1.59
   5-methyl-3-hydroxy-hexanoyl-ACP => 5-methyl-trans-hex-2-enoyl-ACP + H2O  (cytosol)
   MetaNetX MNXR27660

48. 5-methyl-trans-hex-2-enoyl-ACPNAD+ oxidoreductase (A-specific), EC 1.3.1.9
   5-methyl-trans-hex-2-enoyl-ACP + H+ + NADH => 5-methyl-hexanoyl-ACP + NAD+  (cytosol)
   Genes: SEEE1791_RS35110
   MetaNetX MNXR27713

49. 5-methyl-hexanoyl-ACPmalonyl-[acyl-carrier-protein] C-acyltransferase (decarboxylating), EC 2.3.1.41
   5-methyl-hexanoyl-ACP + H+ + Malonyl-[acyl-carrier protein] => 7-methyl-3-oxo-octanoyl-ACP + acyl carrier protein + CO2  (cytosol)
   Genes: SEEE1791_RS37690 and SEEE1791_RS37710
   MetaNetX MNXR47562

50. 7-methyl-3-oxo-octanoyl-ACPNADP+ oxidoreductase, EC 1.1.1.100
   7-methyl-3-oxo-octanoyl-ACP + H+ + NADPH <=> 7-methyl-3-hydroxy-octanoyl-ACP + NADP+  (cytosol)
   Genes: SEEE1791_RS37700
   MetaNetX MNXR27663

51. 7-methyl-3-hydroxy-octanoyl-ACP hydro-lyase, EC 4.2.1.59
   7-methyl-3-hydroxy-octanoyl-ACP => 7-methyl-trans-oct-2-enoyl-ACP + H2O  (cytosol)
   MetaNetX MNXR27664

52. 7-methyl-trans-oct-2-enoyl-ACPNAD+ oxidoreductase (A-specific), EC 1.3.1.9
   7-methyl-trans-oct-2-enoyl-ACP + H+ + NADH => 7-methyl-octanoyl-ACP + NAD+  (cytosol)
   Genes: SEEE1791_RS35110
   MetaNetX MNXR27714

53. 7-methyl-octanoyl-ACPmalonyl-[acyl-carrier-protein] C-acyltransferase (decarboxylating), EC 2.3.1.41
   7-methyl-octanoyl-ACP + H+ + Malonyl-[acyl-carrier protein] => 9-methyl-3-oxo-decanoyl-ACP + acyl carrier protein + CO2  (cytosol)
   Genes: SEEE1791_RS37710 and SEEE1791_RS37690
   MetaNetX MNXR47563

54. 9-methyl-3-oxo-decanoyl-ACPNADP+ oxidoreductase, EC 1.1.1.100
   9-methyl-3-oxo-decanoyl-ACP + H+ + NADPH <=> 9-methyl-3-hydroxy-decanoyl-ACP + NADP+  (cytosol)
   Genes: SEEE1791_RS37700
   MetaNetX MNXR27667

55. 9-methyl-3-hydroxy-decanoyl-ACP hydro-lyase, EC 4.2.1.59
   9-methyl-3-hydroxy-decanoyl-ACP => 9-methyl-trans-dec-2-enoyl-ACP + H2O  (cytosol)
   MetaNetX MNXR27668

56. 9-methyl-trans-dec-2-enoyl-ACPNAD+ oxidoreductase (A-specific), EC 1.3.1.9
   9-methyl-trans-dec-2-enoyl-ACP + H+ + NADH => 9-methyl-decanoyl-ACP + NAD+  (cytosol)
   Genes: SEEE1791_RS35110
   MetaNetX MNXR27715

57. 9-methyl-decanoyl-ACPmalonyl-[acyl-carrier-protein] C-acyltransferase (decarboxylating), EC 2.3.1.41
   9-methyl-decanoyl-ACP + H+ + Malonyl-[acyl-carrier protein] => 11-methyl-3-oxo-dodecanoyl-ACP + acyl carrier protein + CO2  (cytosol)
   Genes: SEEE1791_RS37710 and SEEE1791_RS37690
   MetaNetX MNXR47564

58. 11-methyl-3-oxo-dodecanoyl-ACPNADP+ oxidoreductase, EC 1.1.1.100
   11-methyl-3-oxo-dodecanoyl-ACP + H+ + NADPH <=> 11-methyl-3-hydroxy-dodecanoyl-ACP + NADP+  (cytosol)
   Genes: SEEE1791_RS37700
   MetaNetX MNXR27671

59. 11-methyl-3-hydroxy-dodecanoyl-ACP hydro-lyase, EC 4.2.1.59
   11-methyl-3-hydroxy-dodecanoyl-ACP => 11-methyl-trans-dodec-2-enoyl-ACP + H2O  (cytosol)
   MetaNetX MNXR27672

60. 11-methyl-trans-dodec-2-enoyl-ACPNAD+ oxidoreductase (A-specific), EC 1.3.1.9
   11-methyl-trans-dodec-2-enoyl-ACP + H+ + NADH => 11-methyl-dodecanoyl-ACP + NAD+  (cytosol)
   Genes: SEEE1791_RS35110
   MetaNetX MNXR27716

61. 4-methyl-3-oxo-hexanoyl-ACPmalonyl-[acyl-carrier-protein] C-acyltransferase (decarboxylating), EC 2.3.1.41
   2-methylbutanoyl-ACP,2-methylbutyryl-ACP + H+ + Malonyl-[acyl-carrier protein] => 4-methyl-3-oxo-hexanoyl-ACP + acyl carrier protein + CO2  (cytosol)
   Genes: SEEE1791_RS37710 and SEEE1791_RS37690
   MetaNetX MNXR47554

62. 4-methyl-3-oxo-hexanoyl-ACPNADP+ oxidoreductase, EC 1.1.1.100
   4-methyl-3-oxo-hexanoyl-ACP + H+ + NADPH <=> 4-methyl-3-hydroxy-hexanoyl-ACP + NADP+  (cytosol)
   Genes: SEEE1791_RS37700
   MetaNetX MNXR27634

63. 4-methyl-3-hydroxy-hexanoyl-ACP hydro-lyase, EC 4.2.1.59
   4-methyl-3-hydroxy-hexanoyl-ACP => 4-methyl-trans-hex-2-enoyl-ACP + H2O  (cytosol)
   MetaNetX MNXR27635

64. 4-methyl-trans-hex-2-enoyl-ACPNAD+ oxidoreductase (A-specific), EC 1.3.1.9
   4-methyl-trans-hex-2-enoyl-ACP + H+ + NADH => 4-methyl-hexanoyl-ACP + NAD+  (cytosol)
   Genes: SEEE1791_RS35110
   MetaNetX MNXR27707

65. 4-methyl-hexanoyl-ACPmalonyl-[acyl-carrier-protein] C-acyltransferase (decarboxylating), EC 2.3.1.41
   4-methyl-hexanoyl-ACP + H+ + Malonyl-[acyl-carrier protein] => 6-methyl-3-oxo-octanoyl-ACP + acyl carrier protein + CO2  (cytosol)
   Genes: SEEE1791_RS37690 and SEEE1791_RS37710
   MetaNetX MNXR47555

66. 6-methyl-3-oxo-octanoyl-ACPNADP+ oxidoreductase, EC 1.1.1.100
   6-methyl-3-oxo-octanoyl-ACP + H+ + NADPH <=> 6-methyl-3-hydroxy-octanoyl-ACP + NADP+  (cytosol)
   Genes: SEEE1791_RS37700
   MetaNetX MNXR27638

67. 6-methyl-3-hydroxy-octanoyl-ACP hydro-lyase, EC 4.2.1.59
   6-methyl-3-hydroxy-octanoyl-ACP => 6-methyl-trans-oct-2-enoyl-ACP + H2O  (cytosol)
   MetaNetX MNXR27639

68. 6-methyl-trans-oct-2-enoyl-ACPNAD+ oxidoreductase (A-specific), EC 1.3.1.9
   6-methyl-trans-oct-2-enoyl-ACP + H+ + NADH => 6-methyl-octanoyl-ACP + NAD+  (cytosol)
   Genes: SEEE1791_RS35110
   MetaNetX MNXR27708

69. 6-methyl-octanoyl-ACPmalonyl-[acyl-carrier-protein] C-acyltransferase (decarboxylating), EC 2.3.1.41
   6-methyl-octanoyl-ACP + H+ + Malonyl-[acyl-carrier protein] => 8-methyl-3-oxo-decanoyl-ACP + acyl carrier protein + CO2  (cytosol)
   Genes: SEEE1791_RS37710 and SEEE1791_RS37690
   MetaNetX MNXR47556

70. 8-methyl-3-oxo-decanoyl-ACPNADP+ oxidoreductase, EC 1.1.1.100
   8-methyl-3-oxo-decanoyl-ACP + H+ + NADPH <=> 8-methyl-3-hydroxy-decanoyl-ACP + NADP+  (cytosol)
   Genes: SEEE1791_RS37700
   MetaNetX MNXR27642

71. 8-methyl-3-hydroxy-decanoyl-ACP hydro-lyase, EC 4.2.1.59
   8-methyl-3-hydroxy-decanoyl-ACP => 8-methyl-trans-dec-2-enoyl-ACP + H2O  (cytosol)
   MetaNetX MNXR27643

72. 8-methyl-trans-dec-2-enoyl-ACPNAD+ oxidoreductase (A-specific), EC 1.3.1.9
   8-methyl-trans-dec-2-enoyl-ACP + H+ + NADH => 8-methyl-decanoyl-ACP + NAD+  (cytosol)
   Genes: SEEE1791_RS35110
   MetaNetX MNXR27709

73. 8-methyl-decanoyl-ACPmalonyl-[acyl-carrier-protein] C-acyltransferase (decarboxylating), EC 2.3.1.41
   8-methyl-decanoyl-ACP + H+ + Malonyl-[acyl-carrier protein] => 10-methyl-3-oxo-dodecanoyl-ACP + acyl carrier protein + CO2  (cytosol)
   Genes: SEEE1791_RS37710 and SEEE1791_RS37690
   MetaNetX MNXR47557

74. 10-methyl-3-oxo-dodecanoyl-ACPNADP+ oxidoreductase, EC 1.1.1.100
   10-methyl-3-oxo-dodecanoyl-ACP + H+ + NADPH <=> 10-methyl-3-hydroxy-dodecanoyl-ACP + NADP+  (cytosol)
   Genes: SEEE1791_RS37700
   MetaNetX MNXR27646

75. 10-methyl-3-hydroxy-dodecanoyl-ACP hydro-lyase, EC 4.2.1.59
   10-methyl-3-hydroxy-dodecanoyl-ACP => 10-methyl-trans-dodec-2-enoyl-ACP + H2O  (cytosol)
   MetaNetX MNXR27647

76. 10-methyl-trans-dodec-2-enoyl-ACPNAD+ oxidoreductase (A-specific), EC 1.3.1.9
   10-methyl-trans-dodec-2-enoyl-ACP + H+ + NADH => 10-methyl-dodecanoyl-ACP + NAD+  (cytosol)
   Genes: SEEE1791_RS35110
   MetaNetX MNXR27710

77. 4-methyl-pentanoyl-ACPmalonyl-[acyl-carrier-protein] C-acyltransferase (decarboxylating), EC 2.3.1.41
   4-methyl-pentanoyl-ACP + H+ + Malonyl-[acyl-carrier protein] => 6-methyl-3-oxo-heptanoyl-ACP + acyl carrier protein + CO2  (cytosol)
   Genes: SEEE1791_RS37690 and SEEE1791_RS37710
   MetaNetX MNXR47569

78. 6-methyl-3-oxo-heptanoyl-ACPNADP+ oxidoreductase, EC 1.1.1.100
   6-methyl-3-oxo-heptanoyl-ACP + H+ + NADPH <=> 6-methyl-3-hydroxy-heptanoyl-ACP + NADP+  (cytosol)
   Genes: SEEE1791_RS37700
   MetaNetX MNXR27688

79. 3-oxoacyl-[acyl-carrier-protein] synthase (n-C6:0), EC 2.3.1.41
   Butyryl-ACP (n-C4:0ACP) + H+ + Malonyl-[acyl-carrier protein] => 3-Oxohexanoyl-[acyl-carrier protein] + acyl carrier protein + CO2  (cytosol)
   Genes: (SEEE1791_RS37710 and SEEE1791_RS37690) or SEEE1791_RS32600
   MetaNetX MNXR81385

80. 3-oxoacyl-[acyl-carrier-protein] reductase (n-C6:0), EC 1.1.1.100
   3-Oxohexanoyl-[acyl-carrier protein] + H+ + NADPH <=> (R)-3-Hydroxyhexanoyl-[acyl-carrier protein] + NADP+  (cytosol)
   Genes: SEEE1791_RS37700
   MetaNetX MNXR68190

81. 3-hydroxyacyl-[acyl-carrier-protein] dehydratase (n-C6:0), EC 4.2.1.59
   (R)-3-Hydroxyhexanoyl-[acyl-carrier protein] => H2O + trans-Hex-2-enoyl-[acyl-carrier protein]  (cytosol)
   MetaNetX MNXR68177

82. enoyl-[acyl-carrier-protein] reductase (NADH) (n-C6:0), EC 1.3.1.9
   H+ + NADH + trans-Hex-2-enoyl-[acyl-carrier protein] => Hexanoyl-ACP (n-C6:0ACP) + NAD+  (cytosol)
   Genes: SEEE1791_RS35110
   MetaNetX MNXR68780

83. 3-oxoacyl-[acyl-carrier-protein] synthase (n-C8:0), EC 2.3.1.41
   H+ + Hexanoyl-ACP (n-C6:0ACP) + Malonyl-[acyl-carrier protein] => 3-Oxooctanoyl-[acyl-carrier protein] + acyl carrier protein + CO2  (cytosol)
   Genes: (SEEE1791_RS37690 and SEEE1791_RS37710) or SEEE1791_RS32600
   MetaNetX MNXR81386

84. 3-oxoacyl-[acyl-carrier-protein] reductase (n-C8:0), EC 1.1.1.100
   3-Oxooctanoyl-[acyl-carrier protein] + H+ + NADPH <=> (R)-3-Hydroxyoctanoyl-[acyl-carrier protein] + NADP+  (cytosol)
   Genes: SEEE1791_RS37700
   MetaNetX MNXR68191

85. 3-hydroxyacyl-[acyl-carrier-protein] dehydratase (n-C8:0), EC 4.2.1.59
   (R)-3-Hydroxyoctanoyl-[acyl-carrier protein] => H2O + trans-Oct-2-enoyl-[acyl-carrier protein]  (cytosol)
   MetaNetX MNXR68178

86. enoyl-[acyl-carrier-protein] reductase (NADH) (n-C8:0), EC 1.3.1.9
   H+ + NADH + trans-Oct-2-enoyl-[acyl-carrier protein] => NAD+ + Octanoyl-ACP (n-C8:0ACP)  (cytosol)
   Genes: SEEE1791_RS35110
   MetaNetX MNXR68782

87. 6-methyl-heptanoyl-ACPmalonyl-[acyl-carrier-protein] C-acyltransferase (decarboxylating), EC 2.3.1.41
   6-methyl-heptanoyl-ACP + H+ + Malonyl-[acyl-carrier protein] => 8-methyl-3-oxo-nonanoyl-ACP + acyl carrier protein + CO2  (cytosol)
   Genes: SEEE1791_RS37690 and SEEE1791_RS37710
   MetaNetX MNXR47570

88. 8-methyl-3-oxo-nonanoyl-ACPNADP+ oxidoreductase, EC 1.1.1.100
   8-methyl-3-oxo-nonanoyl-ACP + H+ + NADPH <=> 8-methyl-3-hydroxy-nonanoyl-ACP + NADP+  (cytosol)
   Genes: SEEE1791_RS37700
   MetaNetX MNXR27692

89. 8-methyl-nonanoyl-ACPmalonyl-[acyl-carrier-protein] C-acyltransferase (decarboxylating), EC 2.3.1.41
   8-methyl-nonanoyl-ACP + H+ + Malonyl-[acyl-carrier protein] => 10-methyl-3-oxo-undecanoyl-ACP + acyl carrier protein + CO2  (cytosol)
   Genes: SEEE1791_RS37690 and SEEE1791_RS37710
   MetaNetX MNXR47571

90. 10-methyl-3-oxo-undecanoyl-ACPNADP+ oxidoreductase, EC 1.1.1.100
   10-methyl-3-oxo-undecanoyl-ACP + H+ + NADPH <=> 10-methyl-3-hydroxy-undecanoyl-ACP + NADP+  (cytosol)
   Genes: SEEE1791_RS37700
   MetaNetX MNXR27696

91. beta-ketoacyl-ACP synthase, EC 2.3.1.41
   Acetyl-ACP + H+ + Malonyl-[acyl-carrier protein] => acyl carrier protein + Acetoacetyl-ACP + CO2  (cytosol)
   Genes: (SEEE1791_RS37690 and SEEE1791_RS37710) or SEEE1791_RS32600
   MetaNetX MNXR83172

92. 3-oxoacyl-[acyl-carrier-protein] reductase (n-C4:0), EC 1.1.1.100
   Acetoacetyl-ACP + H+ + NADPH <=> (3R)-3-Hydroxyacyl-[acyl-carrier protein] + NADP+  (cytosol)
   Genes: SEEE1791_RS37700
   MetaNetX MNXR74285

93. 3-hydroxyacyl-[acyl-carrier-protein] dehydratase (n-C4:0), EC 4.2.1.59
   (3R)-3-Hydroxyacyl-[acyl-carrier protein] => But-2-enoyl-[acyl-carrier protein] + H2O  (cytosol)
   MetaNetX MNXR71008

94. enoyl-[acyl-carrier-protein] reductase (NADH) (n-C4:0), EC 1.3.1.9
   But-2-enoyl-[acyl-carrier protein] + H+ + NADH => Butyryl-ACP (n-C4:0ACP) + NAD+  (cytosol)
   Genes: SEEE1791_RS35110

95. 12-methyl-trans-tridec-2-enoyl-ACPNAD+ oxidoreductase (A-specific), EC 1.3.1.9
   12-methyl-trans-tridec-2-enoyl-ACP + H+ + NADH => 12-methyl-tridecanoyl-ACP + NAD+  (cytosol)
   Genes: SEEE1791_RS35110
   MetaNetX MNXR27723

96. 14-methyl-trans-pentadec-2-enoyl-ACPNAD+ oxidoreductase (A-specific), EC 1.3.1.9
   14-methyl-trans-pentadec-2-enoyl-ACP + H+ + NADH => 14-methyl-pentadecanoyl-ACP + NAD+  (cytosol)
   Genes: SEEE1791_RS35110
   MetaNetX MNXR27724

97. 4-methyl-trans-pent-2-enoyl-ACPNAD+ oxidoreductase (A-specific), EC 1.3.1.9
   4-methyl-trans-pent-2-enoyl-ACP + H+ + NADH => 4-methyl-pentanoyl-ACP + NAD+  (cytosol)
   Genes: SEEE1791_RS35110
   MetaNetX MNXR27719

98. 6-methyl-trans-hept-2-enoyl-ACPNAD+ oxidoreductase (A-specific), EC 1.3.1.9
   6-methyl-trans-hept-2-enoyl-ACP + H+ + NADH => 6-methyl-heptanoyl-ACP + NAD+  (cytosol)
   Genes: SEEE1791_RS35110
   MetaNetX MNXR27720

99. 8-methyl-trans-non-2-enoyl-ACPNAD+ oxidoreductase (A-specific), EC 1.3.1.9
   8-methyl-trans-non-2-enoyl-ACP + H+ + NADH => 8-methyl-nonanoyl-ACP + NAD+  (cytosol)
   Genes: SEEE1791_RS35110
   MetaNetX MNXR27721

100. 3-hydroxyacyl-CoA dehydratase (3-hydroxyisobutyryl-CoA), EC 4.2.1.17
   2-Methylprop-2-enoyl-CoA + H2O => (S)-3-Hydroxyisobutyryl-CoA  (cytosol)
   Genes: SEEE1791_RS24565 or SEEE1791_RS32650
   MetaNetX MNXR32870

101. 2-Methylprop-2-enoyl-CoA (2-Methylbut-2-enoyl-CoA), EC 4.2.1.17
   2-methylcrotonoyl-CoA(4-) + H2O <=> (2S,3S)-3-hydroxy-2-methylbutanoyl-CoA(4-)  (cytosol)
   Genes: SEEE1791_RS24565 or SEEE1791_RS32650
   MetaNetX MNXR1873

102. 3-hydroxyacyl-CoA dehydrogenase (2-Methylacetoacetyl-CoA), EC 1.1.1.35
   (2S,3S)-3-hydroxy-2-methylbutanoyl-CoA(4-) + NAD+ <=> 2-methylacetoacetyl-CoA(4-) + H+ + NADH  (cytosol)
   Genes: unknown gene and (SEEE1791_RS32650 or SEEE1791_RS24565)
   MetaNetX MNXR2909

103. Fatty-Acid- Coenzyme A Ligase (Tetradecanoate), EC 6.2.1.3
   ATP + CoA + tetradecanoate (n-C14:0) => AMP + Diphosphate + Tetradecanoyl-CoA (n-C14:0CoA)  (cytosol)
   Genes: SEEE1791_RS34535

104. C160 Fatty Acid Activation, EC 6.2.1.3
   ATP + CoA + Hexadecanoate (n-C16:0) => AMP + Palmitoyl-CoA (n-C16:0CoA) + Diphosphate  (cytosol)
   Genes: SEEE1791_RS34535

105. Fatty-Acid- Coenzyme A Ligase (Hexadecenoate)
   ATP + CoA + Hexadecenoate (n-C16:1) <=> AMP + Hexadecenoyl-CoA (n-C16:1CoA) + Diphosphate  (cytosol)
   Genes: SEEE1791_RS34535
   MetaNetX MNXR99156

106. C180 Fatty Acid Activation, EC 6.2.1.3
   ATP + CoA + octadecanoate (n-C18:0) => AMP + Diphosphate + Stearoyl-CoA (n-C18:0CoA)  (cytosol)
   Genes: SEEE1791_RS34535

107. C181 Fatty Acid Activation, EC 6.2.1.3
   ATP + CoA + octadecenoate (n-C18:1) => AMP + Octadecenoyl-CoA (n-C18:1CoA) + Diphosphate  (cytosol)
   Genes: SEEE1791_RS34535

108. fatty-acid--CoA ligase (ANTEISO15), EC 6.2.1.3
   ATP + CoA + Fatty acid (Anteiso-C15:0) <=> fa4coa,Anteiso-C15:0 CoA Anteisopentadecanoyl-CoA + AMP + Diphosphate  (cytosol)
   Genes: SEEE1791_RS34535
   MetaNetX MNXR27602

109. fatty-acid--CoA ligase (ANTEISO17), EC 6.2.1.3
   ATP + CoA + Fatty acid (Anteiso-C17:0) <=> fa12coa,Anteiso-C17:0 CoA Anteisoheptadecanoyl-CoA + AMP + Diphosphate  (cytosol)
   Genes: SEEE1791_RS34535
   MetaNetX MNXR27605

110. fatty-acid--CoA ligase (ISO14), EC 6.2.1.3
   ATP + CoA + Fatty acid (Iso-C14:0) <=> AMP + fa1coa,Iso-C14:0 CoA Isotetradecanoyl-CoA + Diphosphate  (cytosol)
   Genes: SEEE1791_RS34535
   MetaNetX MNXR27601

111. fatty-acid--CoA ligase (ISO15), EC 6.2.1.3
   ATP + CoA + Fatty acid (Iso-C15:0) <=> AMP + fa3coa,Iso-C15:0 CoA Isopentadecanoyl-CoA + Diphosphate  (cytosol)
   Genes: SEEE1791_RS34535
   MetaNetX MNXR27603

112. fatty-acid--CoA ligase (ISO16), EC 6.2.1.3
   ATP + CoA + Fatty acid (iso-C16:0) <=> AMP + fa6coa,Iso-C16:0 CoA Isohexadecanoyl-CoA + Diphosphate  (cytosol)
   Genes: SEEE1791_RS34535
   MetaNetX MNXR27604

113. fatty-acid--CoA ligase (ISO17), EC 6.2.1.3
   ATP + CoA + Fatty acid (Iso-C17:0) <=> AMP + fa11coa, Iso-C17:0 CoA Isoheptadecanoyl-CoA + Diphosphate  (cytosol)
   Genes: SEEE1791_RS34535
   MetaNetX MNXR27606

114. 3-hydroxyacyl-CoA dehydrogenase (acetoacetyl-CoA), EC 1.1.1.35
   Acetoacetyl-CoA + H+ + NADH <=> (S)-3-hydroxybutanoyl-CoA(4-) + NAD+  (cytosol)
   Genes: (SEEE1791_RS24565 or SEEE1791_RS32650) and unknown gene
   MetaNetX MNXR2899

115. 3-hydroxyacyl-CoA dehydratase (3-hydroxybutanoyl-CoA), EC 4.2.1.17
   (S)-3-hydroxybutanoyl-CoA(4-) <=> crotonoyl-CoA(4-) + H2O  (cytosol)
   Genes: SEEE1791_RS32650 or SEEE1791_RS24565
   MetaNetX MNXR1863

116. 3-hydroxyacyl-CoA dehydrogenase (3-oxohexanoyl-CoA), EC 1.1.1.35
   3-Oxohexanoyl-CoA + H+ + NADH <=> (S)-3-Hydroxyhexanoyl-CoA + NAD+  (cytosol)
   Genes: unknown gene and (SEEE1791_RS24565 or SEEE1791_RS32650)
   MetaNetX MNXR2901

117. 3-hydroxyacyl-CoA dehydrogenase (3-oxooctanoyl-CoA), EC 1.1.1.35
   3-Oxooctanoyl-CoA + H+ + NADH <=> (S)-3-Hydroxyoctanoyl-CoA + NAD+  (cytosol)
   Genes: unknown gene and (SEEE1791_RS24565 or SEEE1791_RS32650)
   MetaNetX MNXR2902

118. 3-hydroxyacyl-CoA dehydratase (3-hydroxyoctanoyl-CoA), EC 4.2.1.17
   (S)-3-Hydroxyoctanoyl-CoA <=> H2O + trans-Oct-2-enoyl-CoA  (cytosol)
   Genes: SEEE1791_RS24565 or SEEE1791_RS32650
   MetaNetX MNXR1867

119. 3-hydroxyacyl-CoA dehydrogenase (3-oxodecanoyl-CoA), EC 1.1.1.35
   3-Oxodecanoyl-CoA + H+ + NADH <=> (S)-3-Hydroxydecanoyl-CoA + NAD+  (cytosol)
   Genes: (SEEE1791_RS24565 or SEEE1791_RS32650) and unknown gene
   MetaNetX MNXR2903

120. 3-hydroxyacyl-CoA dehydratase (3-hydroxydecanoyl-CoA), EC 4.2.1.17
   (S)-3-Hydroxydecanoyl-CoA <=> trans-Dec-2-enoyl-CoA + H2O  (cytosol)
   Genes: SEEE1791_RS24565 or SEEE1791_RS32650
   MetaNetX MNXR1868

121. 3-hydroxyacyl-CoA dehydrogenase (3-oxododecanoyl-CoA), EC 1.1.1.35
   3-Oxododecanoyl-CoA + H+ + NADH <=> (S)-3-Hydroxydodecanoyl-CoA + NAD+  (cytosol)
   Genes: (SEEE1791_RS32650 or SEEE1791_RS24565) and unknown gene
   MetaNetX MNXR2904

122. 3-hydroxyacyl-CoA dehydratase (3-hydroxydodecanoyl-CoA), EC 4.2.1.17
   (S)-3-Hydroxydodecanoyl-CoA <=> trans-Dodec-2-enoyl-CoA + H2O  (cytosol)
   Genes: SEEE1791_RS32650 or SEEE1791_RS24565
   MetaNetX MNXR1869

123. 3-hydroxyacyl-CoA dehydrogenase (3-oxotetradecanoyl-CoA), EC 1.1.1.35
   3-Oxotetradecanoyl-CoA + H+ + NADH <=> (S)-3-Hydroxytetradecanoyl-CoA + NAD+  (cytosol)
   Genes: unknown gene and (SEEE1791_RS32650 or SEEE1791_RS24565)
   MetaNetX MNXR2905

124. 3-hydroxyacyl-CoA dehydratase (3-hydroxytetradecanoyl-CoA), EC 4.2.1.17
   (S)-3-Hydroxytetradecanoyl-CoA <=> H2O + trans-Tetradec-2-enoyl-CoA  (cytosol)
   Genes: SEEE1791_RS24565 or SEEE1791_RS32650
   MetaNetX MNXR1870

125. 3-hydroxyacyl-CoA dehydrogenase (3-oxohexadecanoyl-CoA), EC 1.1.1.35
   3-oxopalmitoyl-CoA(4-) + H+ + NADH <=> (S)-3-Hydroxyhexadecanoyl-CoA + NAD+  (cytosol)
   Genes: unknown gene and (SEEE1791_RS32650 or SEEE1791_RS24565)
   MetaNetX MNXR2906

126. 3-hydroxyacyl-CoA dehydratase (3-hydroxyhexadecanoyl-CoA), EC 4.2.1.17
   (S)-3-Hydroxyhexadecanoyl-CoA <=> H2O + trans-Hexadec-2-enoyl-CoA  (cytosol)
   Genes: SEEE1791_RS24565 or SEEE1791_RS32650
   MetaNetX MNXR1871

127. 3-hydroxyadipyl-CoA dehydrogenase (NADH), EC 1.1.1.35
   (3S)-3-Hydroxyadipyl-CoA + NAD+ => H+ + NADH + 3-Oxoadipyl-CoA  (cytosol)
   Genes: (SEEE1791_RS24565 or SEEE1791_RS32650) and unknown gene
   MetaNetX MNXR60328